KBase model GCF_000195875.1: Exchange and demand reactions
Organism: Mycoplasmopsis pulmonis UAB CTIP
59 reactions.

Boundary reactions, extracellular space, leaves the system: CO2; Gly-Gln; Gly-Tyr; Gly-Phe; Amylotriose; ala-L-asp-L; Thyminose; Gly-Leu; Gly-Cys; ala-L-glu-L; Salicin; Sorbitol; Dulcose; D-Mannose; gly-glu-L; D-Mannitol; Sucrose; met-L-ala-L; Maltose; Ala-His; Ursin; Gly-Met; Cys-Gly; Spermidine; Maltohexaose; ala-L-Thr-L; D-Ribose; Ala-Gln; gly-pro-L; L-alanylglycine; Ala-Leu; Glycerol; gly-asn-L; GLUM; gly-asp-L; Putrescine; L-Arabinose; N-Acetyl-D-glucosamine; TRHL; D-glucose-6-phosphate; D-Fructose.
Boundary reactions, extracellular space, both ways: Co2+; Mg; Cl-; Mn2+; Zn2+; fe3; D-Glucose; NH3; Na+; Phosphate; Ca2+; K+; O2; H+; H2O; Cu2+; Sulfate.
Boundary reactions, cytosol, leaves the system: Biomass.